Chloroalkane and chloroalkene degradation in Streptococcus sp. HSISM1
Subsystem of 1316408.3 (emmamglass/PATHGENN), a genome-scale metabolic model of Streptococcus sp. HSISM1. It holds 5 reactions and 6 genes.
The model file names no subsystems; reactions are grouped by the subsystem or pathway that their identifiers have in BiGG, VMH, KEGG or MetaCyc, so a group may be only a fragment of its pathway.
Identifiers like scp:HMPREF0833_11529 are KEGG genes, often of other species, which seem to stand in for this genome's matching genes.

reaction | equation | compartment | EC | gene rule | PMID
rxn14089_c: cis-3-Chloro-2-propene-1-ol:NAD+ oxidoreductase | cis-3-Chloro-2-propene-1-ol + NAD <-> cis-3-Chloroallyl aldehyde + NADH + H+ | cytosol | 1.1.1.1 | scp:HMPREF0833_11529 or ski:D7D50_08870 or std:SPPN_10495 or scp:HMPREF0833_11960 | -
rxn03790_c: rxn03790 | PCE + H+ <-> TCE + Cl- | cytosol | 1.97.1.8 | sult:FA592_00015 | -
rxn03792_c: rxn03792 | TCE + H+ <-> cis-1,2-Dichloroethene + Cl- | cytosol | 1.97.1.8 | sult:FA592_00015 | -
rxn03791_c: rxn03791 | H+ + TCE <-> trans-1,2-Dichloroethene + Cl- | cytosol | 1.97.1.8 | sult:FA592_00015 | -
rxn06926_c: Reduced Ferredoxin:Acetylene Oxidoreductase (Atp-Hydrolysing) | Ethyne + H2O + ATP + H+ + Reducedferredoxin <-> Ethylene + ADP + Phosphate + Oxidizedferredoxin | cytosol | 1.18.6.1 | pste:PSTEL_23435 | -

Genes: scp:HMPREF0833_11529, ski:D7D50_08870, std:SPPN_10495, scp:HMPREF0833_11960, sult:FA592_00015, pste:PSTEL_23435